Tetrahydrobiopterin metabolism in Pseudomonas aeruginosa PA21 ST175
Subsystem of AGORA2 Pseudomonas aeruginosa PA21 ST175, a genome-scale metabolic model of Pseudomonas aeruginosa PA21 ST175, version 2.01. It holds 4 reactions and 6 genes.
Reactions are grouped by the subsystem they have in other AGORA2 strains.

- GTP + H2O => 7,8-dihydroneopterin 3-triphosphate(4-) + Formate + H+ in the cytoplasm. GTP Cyclohydrolase I (EC 3.5.4.16), encoded by 1285581.3.1058_1.peg or 1285581.3.1576_1.peg or 1285581.3.3815_2.peg. Rhea 17476; KEGG R00424; MetaNetX MNXR100453.
- 4a-hydroxytetrahydrobiopterin => 6,7-dihydrobiopterin + H2O in the cytoplasm. Tetrahydrobiopterin-4A-Carbinolamine Dehydratase, encoded by H123_RS00480 or WP_003085898.1. MetaNetX MNXR104802.
- 6,7-dihydrobiopterin + H+ + NADH => NAD+ + 5,6,7,8-tetrahydrobiopterin in the cytoplasm. 6, 7-Dihydropteridine Reductase (EC 1.5.1.34), encoded by H123_RS10515. MetaNetX MNXR97436.
- 6,7-dihydrobiopterin + H+ + NADPH => NADP+ + 5,6,7,8-tetrahydrobiopterin in the cytoplasm. NADPH:6, 7-Dihydropteridine Oxidoreductase Ec:1.5.1.34, encoded by H123_RS10515. MetaNetX MNXR105334.

Genes: H123_RS10515, 1285581.3.1058_1.peg, 1285581.3.1576_1.peg, 1285581.3.3815_2.peg, H123_RS00480, WP_003085898.1